Streptomycin biosynthesis in Paenibacillus odorifer
Subsystem of KBase model GCF_000758725.1, a genome-scale metabolic model of Paenibacillus odorifer. It holds 7 reactions and 18 genes.
The model file names no subsystems; reactions are grouped by the subsystem or pathway that their identifiers have in BiGG, VMH, KEGG or MetaCyc, so a group may be only a fragment of its pathway.

reaction | equation | compartment | EC | gene rule | PMID
rxn01675_c0: dTTP:alpha-D-glucose-1-phosphate thymidylyltransferase | Glucose-1-phosphate + TTP ⇌ PPi + dTDPglucose | cytosol | 2.7.7.24 | rfbA and rfbA and PODO_RS24775 | -
rxn01997_c0: dTDPglucose 4,6-hydro-lyase | dTDPglucose → H2O + dTDP-4-oxo-6-deoxy-D-glucose | cytosol | 4.2.1.46 | rfbB and rfbB and PODO_RS13175 | -
rxn02000_c0: dTDP-4-dehydro-6-deoxy-D-glucose 3,5-epimerase | dTDP-4-oxo-6-deoxy-D-glucose ⇌ dTDP-4-oxo-L-rhamnose | cytosol | 5.1.3.13 | rfbC and rfbC | -
rxn02003_c0: dTDP-6-deoxy-L-mannose:NADP+ 4-oxidoreductase | NADP + dTDP-rhamnose ⇌ NADPH + H+ + dTDP-4-oxo-L-rhamnose | cytosol | 1.1.1.133 | PODO_RS24680 and rfbD | -
rxn00883_c0: 1D-myo-Inositol 3-phosphate phosphohydrolase | H2O + Inositol 3-phosphate → Phosphate + L-Inositol | cytosol | 3.1.3.25 | PODO_RS03020 | -
rxn00879_c0: myo-Inositol:NAD+ 2-oxidoreductase | NAD + L-Inositol ⇌ NADH + H+ + 2-Inosose | cytosol | 1.1.1.18 | PODO_RS13450 and PODO_RS21480 and PODO_RS27710 and PODO_RS21475 and PODO_RS12490 | -
rxn00216_c0: ATP:D-glucose 6-phosphotransferase | ATP + D-Glucose ⇌ ADP + H+ + D-glucose-6-phosphate | cytosol | 2.7.1.1, 2.7.1.2 | PODO_RS13350 and PODO_RS12660 and PODO_RS19320 and PODO_RS17170 and PODO_RS00855 | -